Organism: Mus musculus
Category: Metabolic

## Summary
A triglyceride (TG, triacylglycerol, TAG, or triacylglyceride) is an ester derived from glycerol and three fatty acids. Triglycerides are the main constituents of body fat in humans and other animals, as well as vegetable fat. They are also present in the blood to enable the bidirectional transference of adipose fat and blood glucose from the liver, and are a major component of human skin oils (Wikipedia). De novo biosynthesis of triglycerides is also known as the phosphatidic acid pathway, and it is mainly associated with the liver and adipose tissue. All membrane-localized enzymes are coloured dark green in the image. First, dihydroxyacetone phosphate (or glycerone phosphate) from glycolysis is used by the cytosolic enzyme glycerol-3-phosphate dehydrogenase [NAD(+)] to synthesize sn-glycerol 3-phosphate. Second, the mitochondrial outer membrane enzyme glycerol-3-phosphate acyltransferase esterifies an acyl-group to the sn-1 position of sn-glycerol 3-phosphate to form 1-acyl-sn-glycerol 3-phosphate (lysophosphatidic acid or LPA). The next three steps are localized to the endoplasmic reticulum membrane. The enzyme 1-acyl-sn-glycerol-3-phosphate acyltransferase converts LPA into phosphatidic acid (1,2-diacyl-sn-glycerol 3-phosphate) by esterifying an acyl-group to the sn-2 position of the glycerol backbone. Next, magnesium-dependent phosphatidate phosphatase catalyzes the conversion of phosphatidic acid into diacylglycerol. Last, the enzyme diacylglycerol O-acyltransferase synthesizes triacylglycerol from diacylglycerol and a fatty acyl-CoA.

## Reactions and transport
1. NADH + Dihydroxyacetone phosphate + Hydrogen Ion => NAD + Glycerol 3-phosphate; catalysed by Glycerol-3-phosphate dehydrogenase [NAD(+)], cytoplasmic (Gpd1)
2. Myristoleoyl-CoA + Glycerol 3-phosphate => Coenzyme A + LPA(14:1(9Z)/0:0); catalysed by Glycerol-3-phosphate acyltransferase 1, mitochondrial (Gpam)
3. Transport: LPA(14:1(9Z)/0:0) [Mitochondrial Outer Membrane] => LPA(14:1(9Z)/0:0) [Endoplasmic Reticulum Membrane]
4. Myristoleoyl-CoA + LPA(14:1(9Z)/0:0) => Coenzyme A + PA(14:1(9Z)/14:1(9Z)); catalysed by 1-acyl-sn-glycerol-3-phosphate acyltransferase beta (Agpat2)
5. Water + PA(14:1(9Z)/14:1(9Z)) => DG(14:1(9Z)/14:1(9Z)/0:0) + Phosphate; catalysed by Phosphatidate phosphatase LPIN1 (Lpin1)
6. DG(14:1(9Z)/14:1(9Z)/0:0) + Adrenoyl-CoA => Coenzyme A + TG(14:1(9Z)/14:1(9Z)/22:4(7Z,10Z,13Z,16Z)); catalysed by Diacylglycerol O-acyltransferase 1 (Dgat1)

## Linked pathways
Glycolysis via Dihydroxyacetone phosphate

## Proteins
Diacylglycerol O-acyltransferase 1 (Dgat1, Q9Z2A7); Glycerol-3-phosphate acyltransferase 1, mitochondrial (Gpam, Q61586); Phosphatidate phosphatase LPIN1 (Lpin1, Q91ZP3); 1-acyl-sn-glycerol-3-phosphate acyltransferase beta (Agpat2, Q8K3K7); Glycerol-3-phosphate dehydrogenase [NAD(+)], cytoplasmic (Gpd1, P13707)

## Metabolites
Adrenoyl-CoA; Coenzyme A; DG(14:1(9Z)/14:1(9Z)/0:0); Dihydroxyacetone phosphate; Glycerol 3-phosphate; Hydrogen Ion; LPA(14:1(9Z)/0:0); Myristoleoyl-CoA; NAD; NADH; PA(14:1(9Z)/14:1(9Z)); Phosphate; TG(14:1(9Z)/14:1(9Z)/22:4(7Z,10Z,13Z,16Z)); Water

Pathway: De Novo Triacylglycerol Biosynthesis TG(14:1(9Z)/14:1(9Z)/22:4(7Z,10Z,13Z,16Z)) (SMP0064359, PW065369)